sucrose biosynthesis III in an organism or community that the file does not name
Subsystem of ecoli_k12_genome (kshitijtandon/fisabio-gapseq-workshop), a genome-scale metabolic model of an organism or community that the file does not name. It holds 4 reactions and 1 gene.

1. D-glucose-6-phosphate aldose-ketose-isomerase, EC 5.3.1.9
   D-glucose-6-phosphate <-> D-fructose-6-phosphate  (cytosol)
   Genes: NP_418449.1

2. beta-D-Glucose 6-phosphate ketol-isomerase, EC 5.3.1.9
   beta-D-Glucose 6-phosphate <-> D-fructose-6-phosphate  (cytosol)
   Genes: NP_418449.1

3. alpha-D-Glucose 6-phosphate ketol-isomerase, EC 5.3.1.9
   D-glucose-6-phosphate <-> beta-D-Glucose 6-phosphate  (cytosol)
   Genes: NP_418449.1

4. alpha-D-Glucose 6-phosphate ketol-isomerase, EC 5.3.1.9
   6-O-phosphonato-alpha-D-glucopyranose <-> 6-O-phosphonato-beta-D-fructofuranose  (cytosol)
   Genes: NP_418449.1